One subsystem of bin_006 (David-Lee86/min-com-choc), a genome-scale metabolic model of an organism or community that the file does not name: 7 reactions and 5 genes.

- glycine + dioxygen => 2-iminoacetate + hydrogen peroxide + H+ in the cytosol. glycine oxidase, no gene assigned.
- 1-deoxy-D-xylulose 5-phosphate + 2-iminoacetate + a thiocarboxylated-[ThiS sulfur-carrier protein] => 2-[(2R,5Z)-2-carboxy-4-methylthiazol-5(2H)-ylidene]ethyl phosphate + 2 H2O + a [ThiS sulfur-carrier protein] in the cytosol. thiazole synthase, encoded by bin_006_contig47_15754_16542_+.
- 2-[(2R,5Z)-2-carboxy-4-methylthiazol-5(2H)-ylidene]ethyl phosphate => 2-(2-carboxy-4-methylthiazol-5-yl)ethyl phosphate in the cytosol. 2-(2-carboxy-4-methylthiazol-5-yl)ethyl phosphate isomerase, no gene assigned.
- a [ThiS sulfur-carrier protein] + ATP + H+ => a carboxy-adenylated-[ThiS sulfur-carrier protein] + diphosphate in the cytosol. ATP:[ThiS] adenylyltransferase, encoded by (bin_006_contig47_15223_15561_+) or (bin_006_contig47_14829_15092_+).
- an [L-cysteine desulfurase]-S-sulfanyl-L-cysteine + a carboxy-adenylated-[ThiS sulfur-carrier protein] + a reduced two electron carrier => a thiocarboxylated-[ThiS sulfur-carrier protein] + an [L-cysteine desulfurase]-L-cysteine + AMP + an oxidized electron carrier + 2 H+ in the cytosol. RXN-12621, no gene assigned.
- L-cysteine + an [L-cysteine desulfurase]-L-cysteine => L-alanine + an [L-cysteine desulfurase]-S-sulfanyl-L-cysteine in the cytosol. IscS, no gene assigned.
- H+ + pyruvate + D-glyceraldehyde 3-phosphate => 1-deoxy-D-xylulose 5-phosphate + CO2 in the cytosol. 1-Deoxy-D-xylulose-5-phosphate pyruvate-lyase (carboxylating), encoded by (bin_006_contig33_49924_50127_-) or (bin_006_contig33_48708_49799_-).

Genes: bin_006_contig47_15754_16542_+, bin_006_contig47_15223_15561_+, bin_006_contig47_14829_15092_+, bin_006_contig33_49924_50127_-, bin_006_contig33_48708_49799_-

Subsystem: thiazole component of thiamine diphosphate biosynthesis II